Lreu_LR1 (Lactobacillus_reuteri_MM41A_GEM): Alternate Carbon Metabolism
Organism: Limosilactobacillus reuteri
51 reactions and 97 genes.
The model file names no subsystems; reactions are grouped by the subsystem or pathway that their identifiers have in BiGG, VMH, KEGG or MetaCyc, so a group may be only a fragment of its pathway.

- Adenosine + H2O → Adenine + D-Ribose in the cytosol. Adenosine hydrolase (EC 3.2.2.1, 3.2.2.7, 3.2.2.8), encoded by DKZ20_11185 or lp_2825_missing or DKZ20_09645.
- ATP + D-Ribose → ADP + H+ + Alpha-D-Ribose 5-phosphate in the cytosol. Ribokinase (EC 2.7.1.15), encoded by (DKZ20_08395 or (lp_3660_missing or lp_0500_missing or DKZ20_08660)) or (DKZ20_07305 or DKZ20_08395).
- Alpha-D-Ribose 1-phosphate ⇌ Alpha-D-Ribose 5-phosphate in the cytosol. Phosphopentomutase (EC 5.4.2.-, 5.4.2.2, 5.4.2.7), encoded by DKZ20_06090 or DKZ20_07415.
- H2O + Alpha-D-Ribose 5-phosphate → Phosphate + D-Ribose in the cytosol. Ribose 5-phosphate phosphatase, encoded by b2293_missing or b2690_missing or DKZ20_04775 or DKZ20_04865 or DKZ20_10800.
- D-Glyceraldehyde + H+ + NADH ⇌ Glycerol + NAD+ in the cytosol. Alcohol dehydrogenase (glycerol) (EC 1.1.1.21, 1.1.1.72), encoded by ((DKZ20_09535 or (DKZ20_08515 or DKZ20_04030)) or (lp_2873_missing or DKZ20_09535)) or (DKZ20_04430 or DKZ20_09535).
- Glycerol + NAD+ → Dihydroxyacetone + H+ + NADH in the cytosol. Glycerol dehydrogenase (EC 1.1.1.6), encoded by DKZ20_01950.
- Dihydroxyacetone + Phosphoenolpyruvate → Dihydroxyacetone phosphate + Pyruvate in the cytosol. Dihydroxyacetone phosphotransferase (EC 2.7.1.121), encoded by ((DKZ20_09235 and LLMG_RS01350_missing and LLMG_RS01335_missing and LLMG_RS01355_missing and DKZ20_07080) or (b2415_missing and b1198_missing and b1200_missing and DKZ20_09230 and b1199_missing)) or (((lp_0166_missing and lp_0169_missing) and lp_0170_missing and DKZ20_09235 and DKZ20_07080) or ((lp_0168_missing and lp_0169_missing) and lp_0170_missing and DKZ20_09235 and DKZ20_07080)).
- Dihydroxyacetone phosphate + H2O → Dihydroxyacetone + Phosphate in the cytosol. Alkaline phosphatase (EC 3.1.3.-, 3.1.3.1, 3.1.3.2), encoded by DKZ20_01610 or DKZ20_01945.
- Glycerol 3-phosphate + NADP+ ⇌ Dihydroxyacetone phosphate + H+ + NADPH in the cytosol. Glycerol-3-phosphate dehydrogenase (NADP) (EC 1.1.1.94), encoded by DKZ20_04445.
- D-Tagatose 1,6-biphosphate ⇌ Dihydroxyacetone phosphate + Glyceraldehyde 3-phosphate in the cytosol. Tagatose-bisphosphate aldolase (EC 4.1.2.40), encoded by (b3132_missing and DKZ20_10250) or (b2095_missing and b2096_missing).
- ATP + Glycerol → ADP + Glycerol 3-phosphate + H+ in the cytosol. Glycerol kinase (EC 2.7.1.30), encoded by (LLMG_RS05335_missing or DKZ20_08145) or (lp_0834_missing or DKZ20_08145).
- Glycerol 3-phosphate + H2O → Glycerol + Phosphate in the cytosol. Glycerol-3-phosphatase (EC 3.1.3.21), encoded by DKZ20_04775 or DKZ20_04865.
- L-Arabinose ⇌ L-Ribulose in the cytosol. L-arabinose isomerase (EC 5.3.1.4, 5.3.1.5), encoded by DKZ20_08895.
- ATP + L-Ribulose → ADP + H+ + L-Ribulose 5-phosphate in the cytosol. L-ribulokinase (L-ribulose) (EC 2.7.1.16), encoded by DKZ20_08885.
- L-Ribulose 5-phosphate ⇌ D-Xylulose 5-phosphate in the cytosol. L-ribulose-phosphate 4-epimerase (EC 5.1.3.4), encoded by b4198_missing or DKZ20_08890 or b3583_missing.
- 6-Phospho-beta-D-glucosyl-(1,4)-D-glucose + H2O → D-Glucose 6-phosphate + D-Glucose in the cytosol. 6-phospho-beta-glucosidase, encoded by DKZ20_09795.
- D-Glucose 1-phosphate ⇌ D-Glucose 6-phosphate in the cytosol. Phosphoglucomutase (EC 5.4.2.2, 5.4.2.5, 5.4.2.8), encoded by (DKZ20_08420 or (b0688_missing or b2690_missing or DKZ20_06310)) or DKZ20_04490.
- Acetyl-CoA + D-Glucose ⇌ 6-Acetyl-D-glucose + CoA in the cytosol. D-glucose O-acetyltransferase (EC 2.3.1.79), encoded by DKZ20_08900.
- Phosphate + Trehalose ⇌ Beta D Glucose 1 phosphate + D-Glucose in the cytosol. maltose phosphorylase, encoded by DKZ20_06305.
- Cytidine + H2O → Cytosine + D-Ribose in the cytosol. Cytidine hydrolase (EC 3.2.2.3, 3.2.2.8), encoded by DKZ20_05380 or b2162_missing or DKZ20_09645.
- 2,5-diketo-D-gluconate + H+ + NADPH → 2-Dehydro-L-gulonate + NADP+ in the cytosol. 2,5-diketo-D-gluconate reductase, encoded by (DKZ20_10825 or b0207_missing) or (DKZ20_10825 or DKZ20_01670 or DKZ20_08905 or LAR_RS04980_missing).
- 2,5-diketo-D-gluconate + H+ + NADH → 5-Dehydro-D-gluconate + NAD+ in the cytosol. 2,5-diketo-D-gluconate reductase (NADH), encoded by DKZ20_10825 or DKZ20_01670 or DKZ20_08905 or LAR_RS04980_missing.
- 2,5-diketo-D-gluconate + H+ + NADPH → 5-Dehydro-D-gluconate + NADP+ in the cytosol. 2,5-diketo-D-gluconate reductase (NADPH) (EC 1.1.1.-, 1.1.1.215), encoded by DKZ20_10825 or DKZ20_01670 or DKZ20_08905 or LAR_RS04980_missing.
- ATP + Deoxyribose → 2-Deoxy-D-ribose 5-phosphate + ADP + H+ in the cytosol. Deoxyribokinase (EC 2.7.1.15), encoded by (DKZ20_08395 or (lp_0500_missing or DKZ20_08660 or lp_3660_missing)) or (DKZ20_07305 or DKZ20_08395).
- 2-Deoxy-D-ribose 5-phosphate → Acetaldehyde + Glyceraldehyde 3-phosphate in the cytosol. Deoxyribose-phosphate aldolase (EC 4.1.2.4), encoded by DKZ20_06085.
- Acetaldehyde + H2O + NAD+ → Acetate + 2 H+ + NADH in the cytosol. aldehyde dehydrogenase (acetaldehyde, NAD) (EC 1.2.1.3, 1.2.1.5), encoded by DKZ20_04030.
- 2-Deoxy-D-ribose 1-phosphate ⇌ 2-Deoxy-D-ribose 5-phosphate in the cytosol. Phosphopentomutase 2 (deoxyribose) (EC 5.4.2.7), encoded by DKZ20_06090 or DKZ20_07415.
- D-Erythrose 4-phosphate + H2O → D-erythrose + Phosphate in the cytosol. Erythrose-4-phosphate phosphatase, encoded by b3826_missing or b2293_missing or DKZ20_04775 or b2690_missing or b1727_missing.
- D-Fructose 1-phosphate + H2O → D-Fructose + Phosphate in the cytosol. D-fructose 1-phosphate phosphatase, encoded by DKZ20_04775 or b2690_missing or b2293_missing or DKZ20_10800.
- D-Glucosamine 6-phosphate + H2O → D-Fructose 6-phosphate + Ammonium in the cytosol. Glucosamine-6-phosphate deaminase (EC 3.5.99.6), encoded by DKZ20_10715.
- D-Fructose 6-phosphate + H2O → D-Fructose + Phosphate in the cytosol. D-fructose 6-phosphate phosphatase, encoded by b2293_missing or DKZ20_10800 or DKZ20_04775 or b2690_missing or b3826_missing.
- D-Mannitol 1-phosphate + NAD+ ⇌ D-Fructose 6-phosphate + H+ + NADH in the cytosol. mannitol-1-phosphate 5-dehydrogenase (EC 1.1.1.17), encoded by DKZ20_01785.
- D-Mannose 6-phosphate ⇌ D-Fructose 6-phosphate in the cytosol. Mannose-6-phosphate isomerase (EC 5.3.1.8), encoded by DKZ20_09475.
- H2O [cytosol] + Melibiose [default] → D-Galactose [cytosol] + D-Glucose [cytosol]. a galactosidase melibiose (EC 3.2.1.22), encoded by DKZ20_05225.
- ATP + D-Galactose ⇌ ADP + Alpha-D-Galactose 1-phosphate + H+ in the cytosol. Galactokinase (EC 2.7.1.6), encoded by DKZ20_01625.
- Gamma-glutamyl-gamma aminobutyric acid + H2O → 4-Aminobutanoate + L-Glutamate in the cytosol. Gamma-glutamyl-gamma-aminobutyric acid hydrolase (EC 3.5.1.94), encoded by DKZ20_06325.
- ATP + D Gluconate → 6-Phospho-D-gluconate + ADP + H+ in the cytosol. Gluconokinase (EC 2.7.1.12), encoded by DKZ20_01420.
- H2O + Lactose → D-Galactose + D-Glucose in the cytosol. B-galactosidase (EC 3.2.1.108, 3.2.1.23), encoded by (DKZ20_04205 and DKZ20_04200) or (DKZ20_04200 or DKZ20_10955).
- Acetyl-CoA + Maltose → Acetyl-maltose + CoA in the cytosol. Maltose O-acetyltransferase (EC 2.3.1.79), encoded by ((DKZ20_08475 or LLMG_RS08595_missing) or DKZ20_08900) or (lp_2550_missing or lp_2878_missing or DKZ20_08900).
- H+ + Oxalyl-CoA → CO2 + Formyl-CoA(4-) in the cytosol. Oxalyl-CoA decarboxylase (EC 4.1.1.8), encoded by DKZ20_08955.
- 2-Phosphoglycolate + H2O → Glycolate + Phosphate in the cytosol. phosphoglycolate phosphatase (EC 3.1.3.18), encoded by DKZ20_10630.
- D-Mannose 1-phosphate [default] ⇌ D-Mannose 6-phosphate [cytosol]. phosphomannomutase (EC 5.4.2.8), encoded by DKZ20_04490.
- H2O + D-Mannose 6-phosphate → D-Mannose + Phosphate in the cytosol. Mannose 6-phosphate phosphatase, encoded by DKZ20_10800 or DKZ20_04775 or b1727_missing or b3826_missing.
- (R)-Propane-1,2-diol → H2O + Propanal in the cytosol. propanediol dehydratase (EC 4.2.1.28), encoded by DKZ20_03600 and DKZ20_03595 and DKZ20_03590.
- Phosphate + Propanoyl-CoA → CoA + Propanoyl phosphate in the cytosol. Phosphate acetyltransferase (EC 2.3.1.222, 2.3.1.8), encoded by DKZ20_10325 or DKZ20_03625.
- H2O [cytosol] + Sucrose [default] → D-Fructose [cytosol] + D-Glucose [cytosol]. alpha-glucoside glucohydrolase (EC 2.4.1.10, 2.4.1.4, 2.4.1.9), encoded by DKZ20_10525.
- H2O + Alpha,alpha'-Trehalose 6-phosphate → D-Glucose 6-phosphate + D-Glucose in the cytosol. Trehalose-6-phosphate hydrolase (EC 3.2.1.122, 3.2.1.93), encoded by DKZ20_06405.
- UDPglucose ⇌ UDPgalactose in the cytosol. UDPglucose 4-epimerase (EC 5.1.3.2), encoded by DKZ20_03935 or lp_1200_missing or lp_2105_missing or lp_3481_missing.
- NAD+ + (-)-Ureidoglycolate → H+ + NADH + Oxalureate in the cytosol. Ureidoglycolate dehydrogenase (EC 1.1.1.154, 1.1.1.350), encoded by DKZ20_06630.
- H2O + Uridine → D-Ribose + Uracil in the cytosol. Uridine hydrolase (EC 3.2.2.3), encoded by DKZ20_05380 or b2162_missing or DKZ20_09645.
- ATP + D-Xylulose → ADP + H+ + D-Xylulose 5-phosphate in the cytosol. Xylulokinase (EC 2.7.1.17), encoded by (b0063_missing or DKZ20_01420) or DKZ20_08495.